# Metabolic pathways - Flavobacterium agricola (part 5 of 5)
KEGG pathway fag01100
Organism: Flavobacterium agricola (Prokaryotes > Bacteria > Bacteroidota > Flavobacterium)
Genes are placed on KEGG's reference pathway by orthology. The organism may not use every step.
Only part of this genome's gene assignments is listed here.

## Further reactions
  Uroporphyrinogen I <=> Coproporphyrinogen I. Uroporphyrinogen I <=> Coproporphyrinogen I + 4 CO2 (R04972, EC 4.1.1.37). Catalysed by uroporphyrinogen decarboxylase: hemE.
  Heme <=> Heme O. Heme + H2O + trans,trans-Farnesyl diphosphate <=> Heme O + Diphosphate (R07411, EC 2.5.1.141). Catalysed by heme o synthase: cyoE (K5I29_09560).
  Heme O <=> Heme A. Heme O + H2O + 2 Acceptor <=> Heme A + 2 Reduced acceptor (R07412, EC 1.17.99.9). Catalysed by heme a synthase: K5I29_07130.
  alpha-D-Ribose 1-phosphate <=> D-Ribose 5-phosphate (R01057, EC 5.4.2.2). Catalysed by phosphoglucomutase: K5I29_01165.
  UMP <=> UTP. UTP + H2O <=> UMP + Diphosphate (R00662, EC 3.6.1.-). Catalysed by nucleoside triphosphate pyrophosphatase: K5I29_04620.
  UMP <=> Uridine. UMP + H2O <=> Uridine + Orthophosphate (R00963, EC 3.1.3.5). Catalysed by 5'-nucleotidase: K5I29_04480; 5'/3'-nucleotidase: surE.
  UMP <=> Uracil. UMP + Diphosphate <=> Uracil + 5-Phospho-alpha-D-ribose 1-diphosphate (R00966, EC 2.4.2.9). Catalysed by uracil phosphoribosyltransferase: upp (K5I29_10390); pyrimidine operon attenuation protein / uracil phosphoribosyltransferase: pyrR (K5I29_02675), K5I29_07855.
  UMP <=> Uridine. UTP + Uridine <=> UDP + UMP (R00967). Catalysed by uridine kinase: udk.
  UMP <=> Uridine. GTP + Uridine <=> GDP + UMP (R00968, EC 2.7.1.48). Catalysed by uridine kinase: udk.
  UMP <=> Uridine. ITP + Uridine <=> IDP + UMP (R00970). Catalysed by uridine kinase: udk.
  UMP <=> Uridine. dGTP + Uridine <=> dGDP + UMP (R01880). Catalysed by uridine kinase: udk.
  UMP <=> Uridine. dTTP + Uridine <=> dTDP + UMP (R02097). Catalysed by uridine kinase: udk.
  UMP <=> Uridine. dCTP + Uridine <=> dCDP + UMP (R02327). Catalysed by uridine kinase: udk.
  UMP <=> Uridine. dUTP + Uridine <=> dUDP + UMP (R02332). Catalysed by uridine kinase: udk.
  Thiamin diphosphate <=> Thiamin monophosphate. Thiamin diphosphate + H2O <=> Thiamin monophosphate + Orthophosphate (R00615, EC 3.6.1.-). Catalysed by ribosome biogenesis GTPase / thiamine phosphate phosphatase: rsgA.
  Thiamin diphosphate <=> Thiamin triphosphate. Thiamin diphosphate + ADP <=> Thiamin triphosphate + AMP (R11319, EC 2.7.4.3). Catalysed by adenylate kinase: K5I29_01080.
  2-Polyprenyl-6-methoxy-1,4-benzoquinone <=> 2-Polyprenyl-3-methyl-6-methoxy-1,4-benzoquinone. 2-Polyprenyl-6-methoxy-1,4-benzoquinone + S-Adenosyl-L-methionine <=> 2-Polyprenyl-3-methyl-6-methoxy-1,4-benzoquinone + S-Adenosyl-L-homocysteine (R08774). Catalysed by demethylmenaquinone methyltransferase / 2-methoxy-6-polyprenyl-1,4-benzoquinol methylase: ubiE.
  meso-2,6-Diaminoheptanedioate <=> UDP-N-acetylmuramoyl-L-alanyl-gamma-D-glutamyl-meso-2,6-diaminopimelate. ATP + UDP-N-acetylmuramoyl-L-alanyl-D-glutamate + meso-2,6-Diaminoheptanedioate <=> ADP + Orthophosphate + UDP-N-acetylmuramoyl-L-alanyl-gamma-D-glutamyl-meso-2,6-diaminopimelate (R02788, EC 6.3.2.13). Catalysed by UDP-N-acetylmuramoyl-L-alanyl-D-glutamate--2,6-diaminopimelate ligase: K5I29_08920.
  UDP-N-acetylmuramoyl-L-alanyl-gamma-D-glutamyl-meso-2,6-diaminopimelate <=> UDP-N-acetylmuramoyl-L-alanyl-D-glutamyl-6-carboxy-L-lysyl-D-alanyl-D-alanine. ATP + UDP-N-acetylmuramoyl-L-alanyl-gamma-D-glutamyl-meso-2,6-diaminopimelate + D-Alanyl-D-alanine <=> ADP + Orthophosphate + UDP-N-acetylmuramoyl-L-alanyl-D-glutamyl-6-carboxy-L-lysyl-D-alanyl-D-alanine (R04617, EC 6.3.2.10). Catalysed by Alr-MurF fusion protein: K5I29_12315; UDP-N-acetylmuramoyl-tripeptide--D-alanyl-D-alanine ligase: K5I29_00525.
  UDP-N-acetylmuramoyl-L-alanyl-D-glutamyl-6-carboxy-L-lysyl-D-alanyl-D-alanine <=> Undecaprenyl-diphospho-N-acetylmuramoyl-L-alanyl-D-glutamyl-meso-2,6-diaminopimeloyl-D-alanyl-D-alanine. UDP-N-acetylmuramoyl-L-alanyl-D-glutamyl-6-carboxy-L-lysyl-D-alanyl-D-alanine + di-trans,poly-cis-Undecaprenyl phosphate <=> UMP + Undecaprenyl-diphospho-N-acetylmuramoyl-L-alanyl-D-glutamyl-meso-2,6-diaminopimeloyl-D-alanyl-D-alanine (R05630, EC 2.7.8.13). Catalysed by phospho-N-acetylmuramoyl-pentapeptide-transferase: mraY (K5I29_08915).
  Undecaprenyl-diphospho-N-acetylmuramoyl-L-alanyl-D-glutamyl-meso-2,6-diaminopimeloyl-D-alanyl-D-alanine <=> Undecaprenyl-diphospho-N-acetylmuramoyl-(N-acetylglucosamine)-L-alanyl-D-glutamyl-meso-2,6-diaminopimeloyl-D-alanyl-D-alanine. Undecaprenyl-diphospho-N-acetylmuramoyl-L-alanyl-D-glutamyl-meso-2,6-diaminopimeloyl-D-alanyl-D-alanine + UDP-N-acetyl-alpha-D-glucosamine <=> Undecaprenyl-diphospho-N-acetylmuramoyl-(N-acetylglucosamine)-L-alanyl-D-glutamyl-meso-2,6-diaminopimeloyl-D-alanyl-D-alanine + UDP (R05032, EC 2.4.1.227). Catalysed by UDP-N-acetylglucosamine--N-acetylmuramyl-(pentapeptide) pyrophosphoryl-undecaprenol N-acetylglucosamine transferase: murG (K5I29_08900).
  Toluate <=> cis-1,2-Dihydroxy-4-methylcyclohexa-3,5-diene-1-carboxylate. Toluate + Oxygen + NADPH + H+ <=> cis-1,2-Dihydroxy-4-methylcyclohexa-3,5-diene-1-carboxylate + NADP+ (R05291, EC 1.14.12.-). Catalysed by benzoate/toluate 1,2-dioxygenase subunit alpha: K5I29_09285; benzoate/toluate 1,2-dioxygenase subunit beta: benB.
  cis-1,2-Dihydroxy-4-methylcyclohexa-3,5-diene-1-carboxylate <=> 4-Methylcatechol. cis-1,2-Dihydroxy-4-methylcyclohexa-3,5-diene-1-carboxylate + NADP+ <=> 4-Methylcatechol + CO2 + NADPH + H+ (R05293, EC 1.3.1.67). Catalysed by dihydroxycyclohexadiene carboxylate dehydrogenase: K5I29_09300.
  L-Formylkynurenine <=> Formylanthranilate. L-Formylkynurenine + H2O <=> Formylanthranilate + L-Alanine (R03936, EC 3.7.1.3). Catalysed by kynureninase: kynU.
  Anthranilate <=> L-Kynurenine. L-Kynurenine + H2O <=> Anthranilate + L-Alanine (R00987, EC 3.7.1.3). Catalysed by kynureninase: kynU.
  3-Hydroxyanthranilate <=> Cinnavalininate. 2 3-Hydroxyanthranilate + 4 Oxygen <=> Cinnavalininate + 2 Superoxide + 2 Hydrogen peroxide + 2 H+ (R02670, EC 1.11.1.6). Catalysed by catalase: K5I29_00935, K5I29_06765.
  Nicotinate D-ribonucleotide <=> Nicotinate. Nicotinate D-ribonucleotide + Diphosphate + ADP + Orthophosphate <=> Nicotinate + 5-Phospho-alpha-D-ribose 1-diphosphate + ATP + H2O + H+ (R01724, EC 6.3.4.21). Catalysed by nicotinate phosphoribosyltransferase: pncB (K5I29_01145).
  Nicotinate <=> Nicotinamide. Nicotinamide + H2O <=> Nicotinate + Ammonia (R01268, EC 3.5.1.19). Catalysed by nicotinamidase/pyrazinamidase: pncA (K5I29_11455).
  Nicotinate D-ribonucleotide <=> Nicotinate D-ribonucleoside. Nicotinate D-ribonucleotide + H2O <=> Nicotinate D-ribonucleoside + Orthophosphate (R03346, EC 3.1.3.5). Catalysed by 5'-nucleotidase: K5I29_04480; 5'/3'-nucleotidase: surE.
  Nicotinate D-ribonucleoside <=> Nicotinate. Nicotinate D-ribonucleoside + Orthophosphate <=> Nicotinate + alpha-D-Ribose 1-phosphate + H+ (R02295, EC 2.4.2.1). Catalysed by purine-nucleoside phosphorylase: K5I29_12235.
  NAD+ <=> NADP+. ATP + NAD+ <=> ADP + NADP+ (R00104, EC 2.7.1.23). Catalysed by NAD+ kinase: K5I29_09450.
  dGDP <=> dGTP. dGTP + Pyruvate <=> dGDP + Phosphoenolpyruvate (R01858, EC 2.7.1.40). Catalysed by pyruvate kinase: pyk.
  dGDP <=> dGMP. ATP + dGMP <=> ADP + dGDP (R02090, EC 2.7.4.8). Catalysed by guanylate kinase: gmk.
  dCDP <=> dCMP. ATP + dCMP <=> ADP + dCDP (R01665, EC 2.7.4.25). Catalysed by CMP/dCMP kinase: cmk.
  4-Methyl-2-oxopentanoate <=> L-Leucine. L-Leucine + H2O + NAD+ <=> 4-Methyl-2-oxopentanoate + Ammonia + NADH + H+ (R01088, EC 1.4.1.9). Catalysed by leucine dehydrogenase: K5I29_07285.
  L-Alanine <=> D-Alanine (R00401, EC 5.1.1.1). Catalysed by Alr-MurF fusion protein: K5I29_12315.
  (1R,6S)-1,6-Dihydroxycyclohexa-2,4-diene-1-carboxylate <=> Benzoate. Benzoate + NADPH + H+ + Oxygen <=> (1R,6S)-1,6-Dihydroxycyclohexa-2,4-diene-1-carboxylate + NADP+ (R05622, EC 1.14.12.10). Catalysed by benzoate/toluate 1,2-dioxygenase subunit alpha: K5I29_09285; benzoate/toluate 1,2-dioxygenase subunit beta: benB.
  Formate <=> Oxalate. Oxalate <=> Formate + CO2 (R00522, EC 4.1.1.2). Catalysed by oxalate decarboxylase: K5I29_06270.
  Indole <=> L-Tryptophan. L-Serine + Indole <=> L-Tryptophan + H2O (R00674, EC 4.2.1.20). Catalysed by tryptophan synthase alpha chain: trpA; tryptophan synthase beta chain: trpB.
  Pyridoxal phosphate <=> Pyridoxamine phosphate. Pyridoxamine phosphate + H2O + Oxygen <=> Pyridoxal phosphate + Ammonia + Hydrogen peroxide (R00277, EC 1.4.3.5). Catalysed by pyridoxamine 5'-phosphate oxidase: pdxH.
  Thymidine <=> dTMP. ATP + Thymidine <=> ADP + dTMP (R01567, EC 2.7.1.21). Catalysed by thymidine kinase: K5I29_12265.
  dTTP <=> dTMP. dTTP + H2O <=> dTMP + Diphosphate (R11323, EC 3.6.1.-). Catalysed by nucleoside triphosphate pyrophosphatase: K5I29_04620.
  Thymidine <=> dTMP. dTMP + H2O <=> Thymidine + Orthophosphate (R01569, EC 3.1.3.5). Catalysed by 5'-nucleotidase: K5I29_04480; 5'/3'-nucleotidase: surE.
  3-Hydroxypimeloyl-CoA <=> 3-Oxopimeloyl-CoA. 3-Hydroxypimeloyl-CoA + NAD+ <=> 3-Oxopimeloyl-CoA + NADH + H+ (R05305, EC 1.1.1.35). Catalysed by 3-hydroxyacyl-CoA dehydrogenase: K5I29_03755.
  3-Oxopimeloyl-CoA <=> Glutaryl-CoA. 3-Oxopimeloyl-CoA + CoA <=> Glutaryl-CoA + Acetyl-CoA (R05586, EC 2.3.1.16). Catalysed by acetyl-CoA acyltransferase: K5I29_03750.
  Biotin <=> Biotinyl-5'-AMP. ATP + Biotin <=> Diphosphate + Biotinyl-5'-AMP (R01074, EC 6.3.4.15). Catalysed by BirA family transcriptional regulator, biotin operon repressor / biotin---[acetyl-CoA-carboxylase] ligase: K5I29_02605.
  Biotinyl-5'-AMP <=> Holo-[carboxylase]. Biotinyl-5'-AMP + Apo-[carboxylase] <=> AMP + Holo-[carboxylase] (R05145, EC 6.3.4.15). Catalysed by BirA family transcriptional regulator, biotin operon repressor / biotin---[acetyl-CoA-carboxylase] ligase: K5I29_02605.
  Urea <=> HCO3-. Urea + 2 H2O <=> HCO3- + 2 Ammonia (R13420, EC 3.5.1.5). Catalysed by urease subunit alpha: ureC (K5I29_05210); urease subunit beta: ureB (K5I29_05215); urease subunit gamma: ureA (K5I29_05220).
  HCO3- <=> CO2. HCO3- + H+ <=> CO2 + H2O (R10092, EC 4.2.1.1). Catalysed by carbonic anhydrase: K5I29_02000, can (K5I29_04380), K5I29_08675.
  Tetrahydrobiopterin <=> 7,8-Dihydrobiopterin. Tetrahydrobiopterin + NADP+ <=> 7,8-Dihydrobiopterin + NADPH + H+ (R11765, EC 1.5.1.3). Catalysed by dihydrofolate reductase: K5I29_13075.
  Propanoate <=> Propanoyl-CoA. ATP + Propanoate + CoA <=> AMP + Diphosphate + Propanoyl-CoA (R00925, EC 6.2.1.1). Catalysed by acetyl-CoA synthetase: acs.
  D-Tagatose 6-phosphate <=> D-Tagatose 1,6-bisphosphate. D-Tagatose 6-phosphate + ATP <=> D-Tagatose 1,6-bisphosphate + ADP (R03236, EC 2.7.1.11). Catalysed by 6-phosphofructokinase 1: pfkA.
  D-Tagatose 6-phosphate <=> D-Tagatose 1,6-bisphosphate. CTP + D-Tagatose 6-phosphate <=> CDP + D-Tagatose 1,6-bisphosphate (R03237, EC 2.7.1.11). Catalysed by 6-phosphofructokinase 1: pfkA.
  D-Tagatose 6-phosphate <=> D-Tagatose 1,6-bisphosphate. UTP + D-Tagatose 6-phosphate <=> UDP + D-Tagatose 1,6-bisphosphate (R03238, EC 2.7.1.11). Catalysed by 6-phosphofructokinase 1: pfkA.
  D-Tagatose 6-phosphate <=> D-Tagatose 1,6-bisphosphate. ITP + D-Tagatose 6-phosphate <=> IDP + D-Tagatose 1,6-bisphosphate (R03239, EC 2.7.1.11). Catalysed by 6-phosphofructokinase 1: pfkA.
  Putrescine <=> N-Acetylputrescine. Acetyl-CoA + Putrescine <=> CoA + N-Acetylputrescine (R01154, EC 2.3.1.57). Catalysed by diamine N-acetyltransferase: K5I29_00275.
  L-Glutamate 5-semialdehyde <=> L-Glutamate. L-Glutamate 5-semialdehyde + NAD+ + H2O <=> L-Glutamate + NADH + H+ (R00245, EC 1.2.1.88). Catalysed by 1-pyrroline-5-carboxylate dehydrogenase: pruA.
  3'-Phosphoadenylyl sulfate <=> Adenylyl sulfate. 3'-Phosphoadenylyl sulfate + H2O <=> Adenylyl sulfate + Orthophosphate (R00508, EC 3.1.3.7). Catalysed by bifunctional oligoribonuclease and PAP phosphatase NrnA: K5I29_06500.
  sn-Glycerol 3-phosphate <=> Glycerone phosphate. sn-Glycerol 3-phosphate + NAD+ <=> Glycerone phosphate + NADH + H+ (R00842, EC 1.1.1.94). Catalysed by glycerol-3-phosphate dehydrogenase (NAD(P)+): K5I29_11365.
  sn-Glycerol 3-phosphate <=> Glycerone phosphate. sn-Glycerol 3-phosphate + NADP+ <=> Glycerone phosphate + NADPH + H+ (R00844, EC 1.1.1.94). Catalysed by glycerol-3-phosphate dehydrogenase (NAD(P)+): K5I29_11365.
  sn-Glycerol 3-phosphate <=> Glycerone phosphate. sn-Glycerol 3-phosphate + FAD <=> Glycerone phosphate + FADH2 (R00848, EC 1.1.5.3). Catalysed by glycerol-3-phosphate dehydrogenase: K5I29_04375.
  N-Acetyl-D-glucosamine 6-phosphate <=> N-Acetylmuramic acid 6-phosphate. (R)-Lactate + N-Acetyl-D-glucosamine 6-phosphate <=> N-Acetylmuramic acid 6-phosphate + H2O (R08555, EC 4.2.1.126). Catalysed by N-acetylmuramic acid 6-phosphate etherase: murQ (K5I29_01790).
  D-Glucose 6-phosphate <=> D-Fructose 6-phosphate (R00771, EC 5.3.1.9). Catalysed by glucose-6-phosphate isomerase: pgi.
  Cys-Gly <=> Glycine + L-Cysteine. Cys-Gly + H2O <=> L-Cysteine + Glycine (R00899, EC 3.4.11.1, 3.4.11.2). Catalysed by leucyl aminopeptidase: K5I29_01560; aminopeptidase N: K5I29_02900.
  R-S-Cysteinylglycine <=> S-Substituted L-cysteine. R-S-Cysteinylglycine + H2O <=> S-Substituted L-cysteine + Glycine (R04951, EC 3.4.11.1, 3.4.11.2). Catalysed by leucyl aminopeptidase: K5I29_01560; aminopeptidase N: K5I29_02900.
  Glutathione disulfide <=> Glutathione. Hydrogen peroxide + 2 Glutathione <=> Glutathione disulfide + 2 H2O (R00274, EC 1.11.1.9). Catalysed by glutathione peroxidase: K5I29_05910.
  L-Asparagine <=> L-Aspartate. L-Asparagine + H2O <=> L-Aspartate + Ammonia (R00485, EC 3.5.1.1). Catalysed by L-asparaginase: K5I29_03630, K5I29_12490.
  ITP <=> IMP. ITP + H2O <=> IMP + Diphosphate (R00720, EC 3.6.1.66). Catalysed by XTP/dITP diphosphohydrolase: K5I29_05625.
  ITP <=> IDP. ATP + IDP <=> ADP + ITP (R00722, EC 2.7.4.6). Catalysed by nucleoside-diphosphate kinase: K5I29_07585.
  Ethanol <=> Acetaldehyde. Ethanol + NADP+ <=> Acetaldehyde + NADPH + H+ (R00746, EC 1.1.1.2). Catalysed by alcohol dehydrogenase (NADP+): K5I29_12275.
  Dolichyl phosphate D-mannose <=> GDP-mannose + Dolichyl phosphate. GDP-mannose + Dolichyl phosphate <=> GDP + Dolichyl phosphate D-mannose (R01009, EC 2.4.1.83). Catalysed by dolichol-phosphate mannosyltransferase: K5I29_12635.
  O-Acetyl-L-homoserine <=> L-Homocysteine. O-Acetyl-L-homoserine + Hydrogen sulfide <=> L-Homocysteine + Acetate (R01287, EC 2.5.1.49). Catalysed by O-acetylhomoserine (thiol)-lyase: K5I29_13155.
  2-Oxosuccinamate <=> Oxaloacetate. 2-Oxosuccinamate + H2O <=> Oxaloacetate + Ammonia (R00348, EC 3.5.1.3). Catalysed by omega-amidase: K5I29_10105.
  Cob(I)alamin <=> Cobamide coenzyme. ATP + Cob(I)alamin <=> Triphosphate + Cobamide coenzyme (R01492, EC 2.5.1.17). Catalysed by cob(I)alamin adenosyltransferase: K5I29_01885.
  Deoxycytidine <=> dCMP. dCMP + H2O <=> Deoxycytidine + Orthophosphate (R01664, EC 3.1.3.5). Catalysed by 5'-nucleotidase: K5I29_04480; 5'/3'-nucleotidase: surE.
  Deoxycytidine <=> dCMP. ATP + Deoxycytidine <=> ADP + dCMP (R01666, EC 2.7.1.74). Catalysed by deoxyadenosine/deoxycytidine kinase: K5I29_13120.
  Pyridoxal <=> Pyridoxamine. Pyridoxamine + H2O + Oxygen <=> Pyridoxal + Ammonia + Hydrogen peroxide (R01710, EC 1.4.3.5). Catalysed by pyridoxamine 5'-phosphate oxidase: pdxH.
  Pyridoxal <=> Pyridoxine. Pyridoxine + Oxygen <=> Pyridoxal + Hydrogen peroxide (R01711, EC 1.4.3.5). Catalysed by pyridoxamine 5'-phosphate oxidase: pdxH.
  O-Acetyl-L-homoserine <=> L-Homocysteine. O-Acetyl-L-homoserine + Thiosulfate + Thioredoxin + H+ <=> L-Homocysteine + Sulfite + Thioredoxin disulfide + Acetate (R02026). Catalysed by O-acetylhomoserine (thiol)-lyase: K5I29_13155.
  Nicotinamide-beta-riboside <=> Nicotinamide. Nicotinamide-beta-riboside + Orthophosphate <=> Nicotinamide + alpha-D-Ribose 1-phosphate (R02294, EC 2.4.2.1). Catalysed by purine-nucleoside phosphorylase: K5I29_12235.
  Nicotinamide-beta-riboside <=> Nicotinamide D-ribonucleotide. Nicotinamide D-ribonucleotide + H2O <=> Nicotinamide-beta-riboside + Orthophosphate (R02323, EC 3.1.3.5). Catalysed by 5'-nucleotidase: K5I29_04480; 5'/3'-nucleotidase: surE.
  Nicotinamide D-ribonucleotide <=> NAD+. ATP + Nicotinamide D-ribonucleotide <=> Diphosphate + NAD+ (R00137, EC 2.7.7.18). Catalysed by nicotinate-nucleotide adenylyltransferase: K5I29_11375.
  Deoxycytidine <=> Deoxyuridine. Deoxycytidine + H2O <=> Deoxyuridine + Ammonia (R02485, EC 3.5.4.5). Catalysed by cytidine deaminase: cdd.
  Deoxyuridine <=> dUMP. ATP + Deoxyuridine <=> ADP + dUMP (R02099, EC 2.7.1.21). Catalysed by thymidine kinase: K5I29_12265.
  Deoxyuridine <=> dUMP. dUMP + H2O <=> Deoxyuridine + Orthophosphate (R02102, EC 3.1.3.5). Catalysed by 5'-nucleotidase: K5I29_04480; 5'/3'-nucleotidase: surE.
  Deoxyuridine <=> Uracil. Deoxyuridine + Orthophosphate <=> Uracil + 2-Deoxy-D-ribose 1-phosphate (R02484, EC 2.4.2.3, 2.4.2.1). Catalysed by uridine phosphorylase: K5I29_03935; purine-nucleoside phosphorylase: K5I29_12235.
  beta-D-Fructose 6-phosphate <=> alpha-D-Glucose 6-phosphate. alpha-D-Glucose 6-phosphate <=> beta-D-Fructose 6-phosphate (R02740, EC 5.3.1.9). Catalysed by glucose-6-phosphate isomerase: pgi.
  2-Deoxy-D-ribose 5-phosphate <=> D-Glyceraldehyde 3-phosphate. 2-Deoxy-D-ribose 5-phosphate <=> D-Glyceraldehyde 3-phosphate + Acetaldehyde (R01066, EC 4.1.2.4). Catalysed by deoxyribose-phosphate aldolase: deoC (K5I29_09570).
  3-Oxoacyl-[acyl-carrier protein] <=> (3R)-3-Hydroxyacyl-[acyl-carrier protein]. (3R)-3-Hydroxyacyl-[acyl-carrier protein] + NADP+ <=> 3-Oxoacyl-[acyl-carrier protein] + NADPH + H+ (R02767, EC 1.1.1.100). Catalysed by 3-oxoacyl-[acyl-carrier protein] reductase: fabG.
  (3R)-3-Hydroxyacyl-[acyl-carrier protein] <=> trans-2,3-Dehydroacyl-[acyl-carrier protein]. (3R)-3-Hydroxyacyl-[acyl-carrier protein] <=> trans-2,3-Dehydroacyl-[acyl-carrier protein] + H2O (R10208, EC 4.2.1.59). Catalysed by 3-hydroxyacyl-[acyl-carrier-protein] dehydratase: K5I29_10875; UDP-3-O-[3-hydroxymyristoyl] N-acetylglucosamine deacetylase / 3-hydroxyacyl-[acyl-carrier-protein] dehydratase: K5I29_03650.
  UDP-N-acetylmuramoyl-L-alanine <=> UDP-N-acetylmuramoyl-L-alanyl-D-glutamate. ATP + UDP-N-acetylmuramoyl-L-alanine + D-Glutamate <=> ADP + Orthophosphate + UDP-N-acetylmuramoyl-L-alanyl-D-glutamate (R02783, EC 6.3.2.9). Catalysed by UDP-N-acetylmuramoylalanine--D-glutamate ligase: murD (K5I29_08910).
  UDP-N-acetylmuramoyl-L-alanyl-gamma-D-glutamyl-L-lysine <=> UDPMurNAc(oyl-L-Ala-D-gamma-Glu-L-Lys-D-Ala-D-Ala). ATP + UDP-N-acetylmuramoyl-L-alanyl-gamma-D-glutamyl-L-lysine + D-Alanyl-D-alanine <=> ADP + Orthophosphate + UDPMurNAc(oyl-L-Ala-D-gamma-Glu-L-Lys-D-Ala-D-Ala) (R04573, EC 6.3.2.10). Catalysed by Alr-MurF fusion protein: K5I29_12315; UDP-N-acetylmuramoyl-tripeptide--D-alanyl-D-alanine ligase: K5I29_00525.
  UDPMurNAc(oyl-L-Ala-D-gamma-Glu-L-Lys-D-Ala-D-Ala) <=> MurAc(oyl-L-Ala-D-gamma-Glu-L-Lys-D-Ala-D-Ala)-diphospho-undecaprenol. UDPMurNAc(oyl-L-Ala-D-gamma-Glu-L-Lys-D-Ala-D-Ala) + di-trans,poly-cis-Undecaprenyl phosphate <=> UMP + MurAc(oyl-L-Ala-D-gamma-Glu-L-Lys-D-Ala-D-Ala)-diphospho-undecaprenol (R05629, EC 2.7.8.13). Catalysed by phospho-N-acetylmuramoyl-pentapeptide-transferase: mraY.
  MurAc(oyl-L-Ala-D-gamma-Glu-L-Lys-D-Ala-D-Ala)-diphospho-undecaprenol <=> Undecaprenyl-diphospho-N-acetylmuramoyl-(N-acetylglucosamine)-L-alanyl-gamma-D-glutamyl-L-lysyl-D-alanyl-D-alanine. MurAc(oyl-L-Ala-D-gamma-Glu-L-Lys-D-Ala-D-Ala)-diphospho-undecaprenol + UDP-N-acetyl-alpha-D-glucosamine <=> Undecaprenyl-diphospho-N-acetylmuramoyl-(N-acetylglucosamine)-L-alanyl-gamma-D-glutamyl-L-lysyl-D-alanyl-D-alanine + UDP (R05662, EC 2.4.1.227). Catalysed by UDP-N-acetylglucosamine--N-acetylmuramyl-(pentapeptide) pyrophosphoryl-undecaprenol N-acetylglucosamine transferase: murG.
  XTP <=> Xanthosine 5'-phosphate. XTP + H2O <=> Xanthosine 5'-phosphate + Diphosphate (R02720, EC 3.6.1.66). Catalysed by XTP/dITP diphosphohydrolase: K5I29_05625.
  Pantetheine <=> Pantetheine 4'-phosphate. ATP + Pantetheine <=> ADP + Pantetheine 4'-phosphate (R02971, EC 2.7.1.33). Catalysed by type III pantothenate kinase: K5I29_12905.
  UDP-N-acetylmuramoyl-L-alanine <=> UDP-N-acetylmuramate. ATP + UDP-N-acetylmuramate + L-Alanine <=> ADP + Orthophosphate + UDP-N-acetylmuramoyl-L-alanine (R03193, EC 6.3.2.8). Catalysed by UDP-N-acetylmuramate--alanine ligase: murC (K5I29_08895).
  3'-AMP <=> Adenosine. 3'-AMP + H2O <=> Adenosine + Orthophosphate (R01562, EC 3.1.3.6). Catalysed by 5'/3'-nucleotidase: surE.
  3'-UMP <=> Uridine. 3'-UMP + H2O <=> Uridine + Orthophosphate (R01877, EC 3.1.3.6). Catalysed by 5'/3'-nucleotidase: surE.
  Carbamate <=> Carbamoyl phosphate. ATP + Carbamate <=> ADP + Carbamoyl phosphate (R01395, EC 6.3.5.5). Catalysed by carbamoyl-phosphate synthase large subunit: carB; carbamoyl-phosphate synthase small subunit: carA.
  D-Allose 6-phosphate <=> D-Allulose 6-phosphate (R09030, EC 5.3.1.6). Catalysed by ribose 5-phosphate isomerase B: rpiB.
  L-Selenocysteine <=> L-Alanine + Hydrogen selenide. L-Selenocysteine + Reduced acceptor <=> Hydrogen selenide + L-Alanine + Acceptor (R03599, EC 4.4.1.16). Catalysed by cysteine desulfurase / selenocysteine lyase: K5I29_11200.
  Glutaminyl-tRNA <=> L-Glutamine. ATP + L-Glutamine + tRNA(Gln) <=> AMP + Diphosphate + Glutaminyl-tRNA (R03652, EC 6.1.1.18). Catalysed by glutaminyl-tRNA synthetase: K5I29_10770.
  3'-CMP <=> Cytidine. 3'-CMP + H2O <=> Cytidine + Orthophosphate (R02370, EC 3.1.3.6). Catalysed by 5'/3'-nucleotidase: surE.
  Selenohomocysteine <=> L-Selenomethionine. Selenohomocysteine + 5-Methyltetrahydropteroyltri-L-glutamate <=> L-Selenomethionine + Tetrahydropteroyltri-L-glutamate (R09365, EC 2.1.1.13). Catalysed by 5-methyltetrahydrofolate--homocysteine methyltransferase: metH.
  L-Selenomethionine <=> Selenomethionyl-tRNA(Met). ATP + L-Selenomethionine + tRNA(Met) <=> AMP + Diphosphate + Selenomethionyl-tRNA(Met) (R04773, EC 6.1.1.10). Catalysed by methionyl-tRNA synthetase: metG (K5I29_10180).
  Guanosine 3'-phosphate <=> Guanosine. Guanosine 3'-phosphate + H2O <=> Guanosine + Orthophosphate (R02148, EC 3.1.3.6). Catalysed by 5'/3'-nucleotidase: surE.
  L-Allothreonine <=> Glycine. L-Allothreonine <=> Glycine + Acetaldehyde (R06171, EC 4.1.2.48). Catalysed by threonine aldolase: K5I29_03185.
  (R)-Lipoate <=> Lipoyl-AMP. ATP + (R)-Lipoate <=> Diphosphate + Lipoyl-AMP (R07770, EC 6.3.1.20). Catalysed by lipoate---protein ligase: K5I29_06330.
  2-Fluorobenzoate <=> 2-Fluorocyclohexadiene-cis,cis-1,2-diol-1-carboxylate. 2-Fluorobenzoate + NADH + H+ + Oxygen <=> 2-Fluorocyclohexadiene-cis,cis-1,2-diol-1-carboxylate + NAD+ (R08100, EC 1.14.12.10). Catalysed by benzoate/toluate 1,2-dioxygenase subunit alpha: K5I29_09285; benzoate/toluate 1,2-dioxygenase subunit beta: benB.
  3-Fluorobenzoate <=> 5-Fluorocyclohexadiene-cis,cis-1,2-diol-1-carboxylate. 3-Fluorobenzoate + NADH + H+ + Oxygen <=> 5-Fluorocyclohexadiene-cis,cis-1,2-diol-1-carboxylate + NAD+ (R08109, EC 1.14.12.10). Catalysed by benzoate/toluate 1,2-dioxygenase subunit alpha: K5I29_09285; benzoate/toluate 1,2-dioxygenase subunit beta: benB.
  5-Fluorocyclohexadiene-cis,cis-1,2-diol-1-carboxylate <=> 4-Fluorocatechol. 5-Fluorocyclohexadiene-cis,cis-1,2-diol-1-carboxylate + NAD+ <=> 4-Fluorocatechol + NADH + CO2 + H+ (R08112, EC 1.3.1.25). Catalysed by dihydroxycyclohexadiene carboxylate dehydrogenase: K5I29_09300.
  4-Fluorocatechol <=> 3-Fluoro-cis,cis-muconate. 4-Fluorocatechol + Oxygen <=> 3-Fluoro-cis,cis-muconate (R08115, EC 1.13.11.1). Catalysed by catechol 1,2-dioxygenase: K5I29_09280.
  3-Fluoro-cis,cis-muconate <=> 4-Fluoromuconolactone (R08116, EC 5.5.1.1). Catalysed by muconate cycloisomerase: K5I29_09270.
  4-Fluorobenzoate <=> 4-Fluorocyclohexadiene-cis,cis-1,2-diol-1-carboxylate. 4-Fluorobenzoate + NADH + H+ + Oxygen <=> 4-Fluorocyclohexadiene-cis,cis-1,2-diol-1-carboxylate + NAD+ (R08110, EC 1.14.12.10). Catalysed by benzoate/toluate 1,2-dioxygenase subunit alpha: K5I29_09285; benzoate/toluate 1,2-dioxygenase subunit beta: benB.
  4-Fluorocyclohexadiene-cis,cis-1,2-diol-1-carboxylate <=> 4-Fluorocatechol. 4-Fluorocyclohexadiene-cis,cis-1,2-diol-1-carboxylate + NAD+ <=> 4-Fluorocatechol + NADH + CO2 + H+ (R08113, EC 1.3.1.25). Catalysed by dihydroxycyclohexadiene carboxylate dehydrogenase: K5I29_09300.
  (S)-2-Aminobutanoate <=> 2-Oxobutanoate. (S)-2-Aminobutanoate + 2-Oxoglutarate <=> 2-Oxobutanoate + L-Glutamate (R10991, EC 2.6.1.42). Catalysed by branched-chain amino acid aminotransferase: K5I29_04425, K5I29_07710.
  (R)-Lipoate <=> Enzyme N6-(lipoyl)lysine. ATP + (R)-Lipoate + [Lipoyl-carrier protein]-L-lysine <=> Protein N6-(lipoyl)lysine + AMP + Diphosphate (R11143, EC 6.3.1.20). Catalysed by lipoate---protein ligase: K5I29_06330.
  (R)-Lipoate <=> Lipoylprotein. ATP + (R)-Lipoate + Glycine cleavage system H <=> Lipoylprotein + AMP + Diphosphate (R12433, EC 6.3.1.20). Catalysed by lipoate---protein ligase: K5I29_06330.
  Dihydrolipoate <=> Dihydrolipoyl-AMP. ATP + Dihydrolipoate <=> Dihydrolipoyl-AMP + Diphosphate (R12434). Catalysed by lipoate---protein ligase: K5I29_06330.
  Acyl-[acyl-carrier protein] + Malonyl-[acyl-carrier protein] <=> 3-Oxoacyl-[acyl-carrier protein] + CO2 + Acyl-carrier protein (R02768, EC 2.3.1.41). Catalysed by 3-oxoacyl-[acyl-carrier-protein] synthase I: K5I29_10925, K5I29_11005.

## Other genes on the map
  K5I29_05865: c-type cytochrome [K00406]
  atpB (K5I29_10335): F0F1 ATP synthase subunit A [K02108]
  K5I29_10325: F0F1 ATP synthase subunit B [K02109]
  K5I29_10330: ATP synthase F0 subunit C [K02110]
  atpA (K5I29_10315): F0F1 ATP synthase subunit alpha [K02111; EC 7.1.2.2, 7.2.2.1]
  atpD (K5I29_12000): F0F1 ATP synthase subunit beta [K02112; EC 7.1.2.2, 7.2.2.1]
  atpH (K5I29_10320): ATP synthase F1 subunit delta [K02113]
  K5I29_12005: hypothetical protein [K02114]
  atpG (K5I29_10310): ATP synthase F1 subunit gamma [K02115]
  K5I29_09625: cbb3-type cytochrome c oxidase subunit I [K02274; EC 7.1.1.9]
  K5I29_09630: cytochrome c oxidase subunit II [K02275; EC 7.1.1.9]
  K5I29_09550: cytochrome c oxidase subunit 3 [K02276; EC 7.1.1.9]
  K5I29_09555: cytochrome c oxidase subunit 3 [K02276; EC 7.1.1.9]
  K5I29_08925: transpeptidase family protein [K03587; EC 3.4.16.4]
  mtgA (K5I29_12210): monofunctional biosynthetic peptidoglycan transglycosylase [K03814; EC 2.4.99.28]
  K5I29_01735: NAD(P)/FAD-dependent oxidoreductase [K03885; EC 1.6.5.9]
  K5I29_10600: PBP1A family penicillin-binding protein [K05366; EC 2.4.99.28, 3.4.16.4]
  pbpC (K5I29_10075): penicillin-binding protein 1C [K05367; EC 2.4.99.28]
  mrdA (K5I29_13015): penicillin-binding protein 2 [K05515; EC 3.4.16.4]
  K5I29_03045: DoxX family membrane protein [K05908; EC 1.8.5.2]
  K5I29_10550: c-type cytochrome [K08738]
  ccoN (K5I29_05870): cytochrome-c oxidase, cbb3-type subunit I [K15862; EC 7.1.1.9]
  K5I29_07655: aldehyde dehydrogenase [K25072; EC 1.2.99.10, 1.2.99.-]

## Modules complete in this genome
  Tryptophan biosynthesis, chorismate => tryptophan (M00023)
  C10-C20 isoprenoid biosynthesis, bacteria (M00364)
  Methionine degradation (M00035)
  De novo purine biosynthesis, PRPP + glutamine => IMP (M00048)
  Adenine ribonucleotide biosynthesis, IMP => ADP,ATP (M00049)
  Guanine ribonucleotide biosynthesis, IMP => GDP,GTP (M00050)
  Pyrimidine ribonucleotide biosynthesis, UMP => UDP/UTP,CDP/CTP (M00052)
  Deoxyribonucleotide biosynthesis, ADP/GDP/CDP/UDP => dATP/dGTP/dCTP/dUTP (M00053)
  beta-Oxidation, acyl-CoA synthesis (M00086)
  CMP-KDO biosynthesis, ribulose-5P => CMP-KDO (M00063)
  C1-unit interconversion, prokaryotes (M00140)
  Citrate cycle, second carbon oxidation, 2-oxoglutarate => oxaloacetate (M00011)
  PRPP biosynthesis, ribose-5P => PRPP (M00005)
  Pantothenate biosynthesis, valine/L-aspartate => pantothenate (M00119)
  Pentose phosphate pathway, non-oxidative phase, fructose-6P => ribose-5P (M00007)
  Coenzyme A biosynthesis, pantothenate => CoA (M00120)
  Heme biosynthesis, plants and bacteria, glutamate => heme (M00121)
  Lycopene biosynthesis, geranylgeranyl-PP => lycopene (M00097)
  Cytochrome c oxidase, prokaryotes (M00155)
  Glycine cleavage system (M00621)
  Benzoate degradation, benzoate => catechol / methylbenzoate => methylcatechol (M00551)
  Catechol ortho-cleavage, catechol => 3-oxoadipate (M00568)
  F-type ATPase, prokaryotes and chloroplasts (M00157)
  Fatty acid biosynthesis, initiation (M00082)
  Fatty acid biosynthesis, elongation (M00083)
  Pyruvate oxidation, pyruvate => acetyl-CoA (M00307)
  Phosphatidylethanolamine (PE) biosynthesis, PA => PS => PE (M00093)
  dTDP-L-Rha biosynthesis, Glc-1P => dTDP-L-Rha (M00793)
  Lipoic acid biosynthesis, plants and bacteria, octanoyl-ACP => dihydrolipoyl-E2/H (M00881)
  Proline degradation, proline => glutamate (M00970)
  UDP-GalNAcA biosynthesis, UDP-GlcNAc => UDP-GalNAcA (M01036)
  GDP-Man biosynthesis, Fru-6P => GDP-Man (M01000)
